SRR9274623.asm1 (Gibbons-Lab/2021_microbiome_course_data): Transport, Outer Membrane
Organism: an organism or community that the file does not name
11 reactions.
The model file names no subsystems; reactions are grouped by the subsystem or pathway that their identifiers have in BiGG, VMH, KEGG or MetaCyc, so a group may be only a fragment of its pathway.

reaction | equation | compartment | EC | gene rule | PMID
1,4-alpha-D-glucan transport via diffusion (extracellular to periplasm) irreversible | 1,4-alpha-D-glucan [extracellular space] -> 1,4-alpha-D-glucan [periplasm] | several | 2.4.1.161 | - | -
2 5 diketo D gluconate transport via diffusion  extracellular to periplasm | 2,5-diketo-D-gluconate [extracellular space] <-> 2,5-diketo-D-gluconate [periplasm] | several | - | - | -
Benzyl alcohol transport via diffusion (extraorganism to periplasm) | Benzyl alcohol [periplasm] <-> Benzyl alcohol [extracellular space] | several | - | - | -
L Carnosine transport via diffusion  extracellular to periplasm | L-Carnosine [extracellular space] <-> L-Carnosine [periplasm] | several | - | - | -
Co transport via diffusion (extracellular to periplasm) | Carbon monoxide [extracellular space] <-> Carbon monoxide [periplasm] | several | - | none (spontaneous) | -
Fe-enterobactin transport via ton system (extracellular) | Fe-enterobactin [extracellular space] + H+ [periplasm] -> Fe-enterobactin [periplasm] + H+ [cytosol] | several | - | - | -
Glutarate transport via diffusion  extracellular to periplasm | Glutarate [extracellular space] <-> Glutarate [periplasm] | several | - | - | -
R 3 Hydroxy acid transport diffusion C101  extracellular to periplasm | 3 Hydroxy 4Z decenic acid [periplasm] <-> 3 Hydroxy 4Z decenic acid [extracellular space] | several | - | - | -
Salmochelin S4 Fe III transport via ton system extracellular | H+ [periplasm] + Salmochelin-S4-Fe-III [extracellular space] -> H+ [cytosol] + Salmochelin-S4-Fe-III [periplasm] | several | - | - | -
Trinitrotoluene transport via diffusion  extracellular to periplasm  irreversible | 2 4 6 Trinitrotoluene [extracellular space] -> 2 4 6 Trinitrotoluene [periplasm] | several | - | - | -
Uridine transport via diffusion (extracellular to periplasm) | Uridine [extracellular space] <-> Uridine [periplasm] | several | - | - | -